Cofactor and Prosthetic Group Biosynthesis in Rhizobium etli
Subsystem of all_models_refined (auz107/DS_Lab), a genome-scale metabolic model of Rhizobium etli. It holds 24 reactions and 22 genes.
The model file names no subsystems; reactions are grouped by the subsystem or pathway that their identifiers have in BiGG, VMH, KEGG or MetaCyc, so a group may be only a fragment of its pathway.

- glu-L + ATP C10H12N5O13P3 + cys-L => H+ + Phosphate + ADP C10H12N5O10P2 + Gamma-L-Glutamyl-L-cysteine in the cytosol. gamma-glutamylcysteine synthetase (EC 6.3.2.2), encoded by RHE_CH00803.
- ATP C10H12N5O13P3 + Glycine + Gamma-L-Glutamyl-L-cysteine => H+ + Reduced glutathione + Phosphate + ADP C10H12N5O10P2 in the cytosol. glutathione synthetase (EC 6.3.2.3), encoded by RHE_CH00322.
- H+ + NADPH + Oxidized glutathione <=> NADP+ + 2 Reduced glutathione in the cytosol. glutathione oxidoreductase (EC 1.8.1.7), encoded by RHE_CH02377.
- glu-L + ATP C10H12N5O13P3 + TRNA (Glu) => AMP C10H12N5O7P + Diphosphate + L-Glutamyl-tRNA(Glu) in the cytosol. Glutamyl-tRNA synthetase (EC 6.1.1, 6.1.1.17, 6.1.1.24), encoded by RHE_CH03656.
- 2 H+ + 5-Phospho-alpha-D-ribose 1-diphosphate + Quinolinate => CO2 + Diphosphate + Nicotinate D-ribonucleotide in the cytosol. nicotinate-nucleotide diphosphorylase (carboxylating) (EC 2.4.2.19), encoded by RHE_PE00439.
- H2O + NMN C11H14N2O8P => H+ + Nicotinamide + Alpha-D-Ribose 5-phosphate in the cytosol. NMN nucleosidase (EC 3.2.2.14), encoded by RHE_CH02485.
- H2O + Nicotinamide => Ammonium + Nicotinate in the cytosol. nicotinamidase (EC 3.5.1.19), encoded by RHE_CH02821.
- H+ + N-((R)-4-Phosphopantothenoyl)-L-cysteine => CO2 + Pantetheine 4'-phosphate in the cytosol. phosphopantothenoylcysteine decarboxylase (EC 4.1.1.36), encoded by RHE_CH00342.
- H+ + N-Pantothenoylcysteine => CO2 + Pantetheine in the cytosol. pantothenoylcysteine decarboxylase (EC 4.1.1.30), encoded by RHE_CH00040.
- H2O + 5,10-Methylenetetrahydrofolate + 3-Methyl-2-oxobutanoate => 5,6,7,8-Tetrahydrofolate + 2-Dehydropantoate in the cytosol. 3-methyl-2-oxobutanoate hydroxymethyltransferase (EC 2.1.2.11), encoded by RHE_PF00002 or RHE_PE00443.
- H+ + NADPH + 2-Dehydropantoate => NADP+ + (R)-Pantoate in the cytosol. 2-dehydropantoate 2-reductase (EC 1.1.1.169), encoded by RHE_CH01710.
- ATP C10H12N5O13P3 + ala-B + (R)-Pantoate => AMP C10H12N5O7P + H+ + Diphosphate + (R)-Pantothenate in the cytosol. pantothenate synthase (EC 6.3.2.1), encoded by RHE_PF00001.
- ATP C10H12N5O13P3 + (R)-Pantothenate => H+ + ADP C10H12N5O10P2 + D-4'-Phosphopantothenate in the cytosol. pantothenate kinase (EC 2.7.1.33), encoded by RHE_CH00040.
- ATP C10H12N5O13P3 + Dephospho-CoA => H+ + ADP C10H12N5O10P2 + CoA in the cytosol. dephospho-CoA kinase (EC 2.7.1.24), encoded by RHE_CH00004.
- CoA + Apoprotein => H+ + ACP + Adenosine 3',5'-bisphosphate in the cytosol. acyl-carrier protein synthase (EC 2.7.8.7), encoded by RHE_CH01388.
- ATP C10H12N5O13P3 + GTP C10H12N5O14P3 => AMP C10H12N5O7P + H+ + Guanosine 3'-diphosphate 5'-triphosphate in the cytosol. GTP diphosphokinase (EC 2.7.6.5), encoded by RHE_CH01385.
- H2O + Guanosine 3',5'-bis(diphosphate) => Diphosphate + GDP C10H12N5O11P2 in the cytosol. guanosine-3',5'-bis(diphosphate) 3'-diphosphatase (EC 3.1.7.2), encoded by RHE_CH01385.
- ru5p-D => H+ + 3,4-dihydroxy-2-butanone 4-phosphate + Formate in the cytosol. 3,4-Dihydroxy-2-butanone-4-phosphate synthase (EC 4.1.99.12), no gene assigned.
- 3,4-dihydroxy-2-butanone 4-phosphate + 4-(1-D-Ribitylamino)-5-aminouracil => 2 H2O + Phosphate + 6,7-Dimethyl-8-(1-D-ribityl)lumazine in the cytosol. riboflavin synthase (EC 2.5.1.78, 2.5.1.9), no gene assigned.
- 2 6,7-Dimethyl-8-(1-D-ribityl)lumazine => Riboflavin C17H20N4O6 + 4-(1-D-Ribitylamino)-5-aminouracil in the cytosol. riboflavin synthase (EC 2.5.1.9), encoded by RHE_CH02688 or RHE_CH01511 or RHE_CH01525.
- ATP C10H12N5O13P3 + Riboflavin C17H20N4O6 => H+ + ADP C10H12N5O10P2 + FMN C17H19N4O9P in the cytosol. riboflavin kinase (EC 2.7.1.26), encoded by RHE_CH00831.
- H+ + ATP C10H12N5O13P3 + FMN C17H19N4O9P => Diphosphate + FAD in the cytosol. FMN adenylyltransferase (EC 2.7.7.2), encoded by RHE_CH00831.
- H+ + NADPH + 5-Amino-6-(5'-phosphoribosylamino)uracil => NADP+ + 5-Amino-6-(5'-phosphoribitylamino)uracil in the cytosol. 5-amino-6-(5-phosphoribosylamino)uracil reductase (EC 1.1.1.193), encoded by RHE_CH01510 or RHE_PD00036.
- H2O + 5-Amino-6-(5'-phosphoribitylamino)uracil => Phosphate + 4-(1-D-Ribitylamino)-5-aminouracil in the cytosol. pyrimidine phosphatase (EC 3.1.3.-, 3.1.3.104), no gene assigned.

Genes: RHE_CH00803, RHE_CH03656, RHE_CH02377, RHE_CH00322, RHE_CH02821, RHE_PE00439, RHE_CH02485, RHE_PF00001, RHE_CH00342, RHE_CH00040, RHE_PF00002, RHE_PE00443, RHE_CH00004, RHE_CH01388, RHE_CH01710, RHE_CH01385, RHE_CH00831, RHE_CH01510, RHE_PD00036, RHE_CH02688, RHE_CH01511, RHE_CH01525